AGORA2 Streptococcus pneumoniae NP070: Glycine, serine, alanine, and threonine metabolism
Organism: Streptococcus pneumoniae NP070
12 reactions and 9 genes.

1. aspartate kinase, irreversible (ASPKi)
   L-aspartate + ATP -> 4-Phospho-L-aspartate + ADP  (cytosol)
   Genes: 760884.3.407.peg

2. aspartate-semialdehyde dehydrogenase (ASAD), EC 1.2.1.11
   L-Aspartate 4-semialdehyde + Nicotinamide adenine dinucleotide phosphate + hydrogenphosphate <-> 4-Phospho-L-aspartate + proton + Nicotinamide adenine dinucleotide phosphate - reduced  (cytosol)
   Genes: 760884.3.1143_2.peg

3. Choline sulfate sulfohydrolase (CHOLSH), EC 3.1.6.6
   Choline sulfate + Water -> Choline + proton + sulfate  (cytosol)
   Genes: SPAR143_RS11815

4. homoserine dehydrogenase (NADH) (HSDx), EC 1.1.1.3
   L-homoserine + Nicotinamide adenine dinucleotide <-> L-Aspartate 4-semialdehyde + proton + Nicotinamide adenine dinucleotide - reduced  (cytosol)
   Genes: 760884.3.1293.peg

5. homoserine dehydrogenase (NADPH) (HSDy), EC 1.1.1.3
   L-homoserine + Nicotinamide adenine dinucleotide phosphate <-> L-Aspartate 4-semialdehyde + proton + Nicotinamide adenine dinucleotide phosphate - reduced  (cytosol)
   Genes: 760884.3.1293.peg

6. homoserine kinase (HSK), EC 2.7.1.39
   ATP + L-homoserine -> ADP + proton + O-phosphonato-L-homoserine(2-)  (cytosol)
   Genes: 760884.3.1292_6.peg

7. Threonine Synthase (THRS), EC 4.2.3.1
   Water + O-phosphonato-L-homoserine(2-) -> hydrogenphosphate + L-threonine  (cytosol)
   Genes: 760884.3.2032.peg

8. L-Threonine Deaminase (THRD_L), EC 4.3.1.19
   L-threonine -> 2-Oxobutanoate + Ammonium  (cytosol)
   Genes: 760884.3.439_3.peg

9. 3-Phospho-D-glycerateNAD+ 2-oxidoreductase (PGCDr), EC 1.1.1.95
   3-Phospho-D-glycerate + Nicotinamide adenine dinucleotide <-> 3-phosphonatooxypyruvate(3-) + proton + Nicotinamide adenine dinucleotide - reduced  (cytosol)

10. Phosphoserine Transaminase (PSERT), EC 2.6.1.52
   3-phosphonatooxypyruvate(3-) + L-glutamate -> 2-Oxoglutarate + O-Phospho-L-serine  (cytosol)

11. Phosphoserine Phosphatase (L-Serine) (PSP_L), EC 3.1.3.3
   Water + O-Phospho-L-serine -> hydrogenphosphate + L-serine  (cytosol)
   Genes: 760884.3.1029_4.peg

12. Glycine Hydroxymethyltransferase, Reversible (GHMT2r), EC 2.1.2.1
   L-serine + 5,6,7,8-Tetrahydrofolate <-> Glycine + Water + 5,10-Methylenetetrahydrofolate  (cytosol)
   Genes: 760884.3.1133.peg

Genes: 760884.3.1143_2.peg, 760884.3.407.peg, SPAR143_RS11815, 760884.3.1133.peg, 760884.3.1293.peg, 760884.3.1292_6.peg, 760884.3.1029_4.peg, 760884.3.439_3.peg, 760884.3.2032.peg